# beta-Lactam resistance - Lactobacillus johnsonii FI9785
KEGG pathway ljf01501
Organism: Lactobacillus johnsonii FI9785 (Prokaryotes > Bacteria > Bacilli > Lactobacillus)
Derived from the reference map by orthology, which does not show that the pathway is active here.
Class: Human Diseases > Drug resistance: antimicrobial

## Interactions and regulation (reference wiring, genes placed by orthology)
  copY represses expression of FI9785_1697 [penP].
  FI9785_1697 [penP] inhibits beta-Lactam antibiotics.
  beta-Lactam antibiotics inhibits pbp1A, FI9785_508 [pbp1b] and pbp2a.

## Genes
  copY (FI9785_1792): CopAB ATPase metal-fist type repressor [K02171]
  FI9785_1697: hypothetical protein predicted by Glimmer/Critica [K17836; EC 3.5.2.6]
  pbp1A (FI9785_985): penicillin-binding protein 1A [K05366; EC 2.4.99.28, 3.4.16.4]
  FI9785_508: putative bifunctional glycosyltransferase/transpeptidase penicillin-binding protein [K03693]
  pbp2a (FI9785_1467): Penicillin-binding protein 2A [K12555; EC 2.4.99.28, 3.4.16.4]
